A KEGG organism pathway
Organism: Streptococcus sp. A12 (Prokaryotes > Bacteria > Bacilli > Streptococcus)
Derived from the reference map by orthology, which does not show that the pathway is active here.

## Reaction sequence 1
1. Pantothenate => D-4'-Phosphopantothenate. ATP + Pantothenate <=> ADP + D-4'-Phosphopantothenate (R03018, EC 2.7.1.33). Catalysed by type I pantothenate kinase: ATM98_03575.
2. D-4'-Phosphopantothenate => (R)-4'-Phosphopantothenoyl-L-cysteine. CTP + D-4'-Phosphopantothenate + L-Cysteine <=> CMP + Diphosphate + (R)-4'-Phosphopantothenoyl-L-cysteine (R04231, EC 6.3.2.5). Catalysed by phosphopantothenate---cysteine ligase (CTP): ATM98_02330.
3. (R)-4'-Phosphopantothenoyl-L-cysteine => Pantetheine 4'-phosphate. (R)-4'-Phosphopantothenoyl-L-cysteine <=> Pantetheine 4'-phosphate + CO2 (R03269, EC 4.1.1.36). Catalysed by phosphopantothenoylcysteine decarboxylase: ATM98_02325.
4. Pantetheine 4'-phosphate => Dephospho-CoA. ATP + Pantetheine 4'-phosphate <=> Diphosphate + Dephospho-CoA (R03035, EC 2.7.7.3). Catalysed by pantetheine-phosphate adenylyltransferase: ATM98_00290.
5. Dephospho-CoA => CoA. ATP + Dephospho-CoA <=> ADP + CoA (R00130, EC 2.7.1.24). Catalysed by dephospho-CoA kinase: ATM98_04265.

## Reaction sequence 2
1. Tetrahydrofolate => 5,10-Methylenetetrahydrofolate. 5,10-Methylenetetrahydrofolate + Glycine + H2O <=> Tetrahydrofolate + L-Serine (R00945, EC 2.1.2.1). Catalysed by glycine hydroxymethyltransferase: glyA (ATM98_02530).
2. 5,10-Methylenetetrahydrofolate <=> 5,10-Methenyltetrahydrofolate. 5,10-Methylenetetrahydrofolate + NADP+ <=> 5,10-Methenyltetrahydrofolate + NADPH (R01220, EC 1.5.1.5). Catalysed by methylenetetrahydrofolate dehydrogenase (NADP+) / methenyltetrahydrofolate cyclohydrolase: ATM98_00460.
3. 5,10-Methenyltetrahydrofolate <=> 10-Formyltetrahydrofolate. 5,10-Methenyltetrahydrofolate + H2O <=> 10-Formyltetrahydrofolate + H+ (R01655, EC 3.5.4.9). Catalysed by methylenetetrahydrofolate dehydrogenase (NADP+) / methenyltetrahydrofolate cyclohydrolase: ATM98_00460.
4. 10-Formyltetrahydrofolate => Tetrahydrofolate. Tetrahydrofolate + Formate + ATP <=> ADP + Orthophosphate + 10-Formyltetrahydrofolate (R00943, EC 6.3.4.3). Catalysed by formate--tetrahydrofolate ligase: ATM98_02335.

## Reaction sequence 3
1. L-Glutamine => Carbamoyl phosphate. 2 ATP + L-Glutamine + HCO3- + H2O <=> 2 ADP + Orthophosphate + L-Glutamate + Carbamoyl phosphate (R00575, EC 6.3.5.5). Catalysed by carbamoyl-phosphate synthase large subunit: ATM98_02855; carbamoyl-phosphate synthase small subunit: ATM98_02860.
2. Carbamoyl phosphate => N-Carbamoyl-L-aspartate. Carbamoyl phosphate + L-Aspartate <=> Orthophosphate + N-Carbamoyl-L-aspartate (R01397, EC 2.1.3.2). Catalysed by aspartate carbamoyltransferase catalytic subunit: ATM98_02865.
3. N-Carbamoyl-L-aspartate => (S)-Dihydroorotate. (S)-Dihydroorotate + H2O <=> N-Carbamoyl-L-aspartate (R01993, EC 3.5.2.3). Catalysed by dihydroorotase: ATM98_02110.
4. (S)-Dihydroorotate => Orotate. (S)-Dihydroorotate + Fumarate <=> Orotate + Succinate (R01867, EC 1.3.98.1). Catalysed by dihydroorotate dehydrogenase (fumarate): ATM98_05310. Alternatively: (S)-Dihydroorotate + NAD+ <=> Orotate + H+ + NADH (R01869, EC 1.3.1.14). Catalysed by dihydroorotate dehydrogenase electron transfer subunit: ATM98_02070; dihydroorotate dehydrogenase (NAD+) catalytic subunit: ATM98_02075.
5. Orotate + 5-Phospho-alpha-D-ribose 1-diphosphate => Orotidine 5'-phosphate. Orotidine 5'-phosphate + Diphosphate <=> Orotate + 5-Phospho-alpha-D-ribose 1-diphosphate (R01870, EC 2.4.2.10). Catalysed by orotate phosphoribosyltransferase: ATM98_02085.
6. Orotidine 5'-phosphate => UMP. Orotidine 5'-phosphate <=> UMP + CO2 (R00965, EC 4.1.1.23). Catalysed by orotidine-5'-phosphate decarboxylase: ATM98_02080.

## Reaction sequence 4 (genes listed for only part of it)
1. Malonyl-[acyl-carrier protein] => Malonyl-[acp] methyl ester. Reaction R09543. No gene is listed for this step.
2. Malonyl-[acp] methyl ester => 3-Ketoglutaryl-[acp] methyl ester. Malonyl-[acp] methyl ester + Malonyl-[acyl-carrier protein] <=> 3-Ketoglutaryl-[acp] methyl ester + CO2 + Acyl-carrier protein (R10115, EC 2.3.1.179). Catalysed by 3-oxoacyl-[acyl-carrier-protein] synthase II: ATM98_08815.
3. 3-Ketoglutaryl-[acp] methyl ester => 3-Hydroxyglutaryl-[acp] methyl ester. 3-Ketoglutaryl-[acp] methyl ester + NADPH + H+ <=> 3-Hydroxyglutaryl-[acp] methyl ester + NADP+ (R10116, EC 1.1.1.100). Catalysed by 3-oxoacyl-[acyl-carrier protein] reductase: fabG (ATM98_00630), ATM98_08810.
4. 3-Hydroxyglutaryl-[acp] methyl ester => Enoylglutaryl-[acp] methyl ester. 3-Hydroxyglutaryl-[acp] methyl ester <=> Enoylglutaryl-[acp] methyl ester + H2O (R10117, EC 4.2.1.59). Catalysed by 3-hydroxyacyl-[acyl-carrier-protein] dehydratase: ATM98_08825.
5. Enoylglutaryl-[acp] methyl ester => Glutaryl-[acp] methyl ester. Reaction R10118. No gene is listed for this step.
6. Glutaryl-[acp] methyl ester => 3-Ketopimeloyl-[acp] methyl ester. Glutaryl-[acp] methyl ester + Malonyl-[acyl-carrier protein] <=> 3-Ketopimeloyl-[acp] methyl ester + CO2 + Acyl-carrier protein (R10119, EC 2.3.1.179). Catalysed by 3-oxoacyl-[acyl-carrier-protein] synthase II: ATM98_08815.
7. 3-Ketopimeloyl-[acp] methyl ester => 3-Hydroxypimeloyl-[acp] methyl ester. 3-Ketopimeloyl-[acp] methyl ester + NADPH + H+ <=> 3-Hydroxypimeloyl-[acp] methyl ester + NADP+ (R10120, EC 1.1.1.100). Catalysed by 3-oxoacyl-[acyl-carrier protein] reductase: fabG, ATM98_08810.
8. 3-Hydroxypimeloyl-[acp] methyl ester => Enoylpimeloyl-[acp] methyl ester. 3-Hydroxypimeloyl-[acp] methyl ester <=> Enoylpimeloyl-[acp] methyl ester + H2O (R10121, EC 4.2.1.59). Catalysed by 3-hydroxyacyl-[acyl-carrier-protein] dehydratase: ATM98_08825.
9. Enoylpimeloyl-[acp] methyl ester => Pimeloyl-[acyl-carrier protein] methyl ester. Reaction R10122. No gene is listed for this step.
10. Pimeloyl-[acyl-carrier protein] methyl ester => Pimeloyl-[acyl-carrier protein]. Reaction R09725. No gene is listed for this step.

## Reaction sequence 5 (genes listed for only part of it)
1. IMP => N6-(1,2-Dicarboxyethyl)-AMP. GTP + IMP + L-Aspartate <=> GDP + Orthophosphate + N6-(1,2-Dicarboxyethyl)-AMP (R01135, EC 6.3.4.4). Catalysed by adenylosuccinate synthase: ATM98_06310.
2. N6-(1,2-Dicarboxyethyl)-AMP => AMP. N6-(1,2-Dicarboxyethyl)-AMP <=> Fumarate + AMP (R01083, EC 4.3.2.2). Catalysed by adenylosuccinate lyase: ATM98_07220.
3. AMP => ADP. ATP + AMP <=> 2 ADP (R00127, EC 2.7.4.3). Catalysed by adenylate kinase: ATM98_07670.
4. ADP => ATP. Reaction R00331. No gene is listed for this step.

## Further reactions
  L-Glutamate => L-Glutamyl-tRNA(Glu). tRNA(Glu) + L-Glutamate + ATP <=> L-Glutamyl-tRNA(Glu) + Diphosphate + AMP (R05578, EC 6.1.1.24). Catalysed by nondiscriminating glutamyl-tRNA synthetase: ATM98_06140.
  Protoporphyrin => Heme. Protoporphyrin + Fe2+ <=> Heme + 2 H+ (R00310, EC 4.98.1.1). Catalysed by protoporphyrin/coproporphyrin ferrochelatase: ATM98_01650.
  5-Amino-6-(5'-phospho-D-ribitylamino)uracil => 5-Amino-6-(1-D-ribitylamino)uracil. 5-Amino-6-(5'-phospho-D-ribitylamino)uracil + H2O <=> 5-Amino-6-(1-D-ribitylamino)uracil + Orthophosphate (R07280, EC 3.1.3.104). Catalysed by 5-amino-6-(5-phospho-D-ribitylamino)uracil phosphatase: ATM98_08875.
  Riboflavin => FMN. ATP + Riboflavin <=> ADP + FMN (R00549, EC 2.7.1.26). Catalysed by riboflavin kinase / FMN adenylyltransferase: ATM98_01420.
  FMN => FAD. ATP + FMN <=> Diphosphate + FAD (R00161, EC 2.7.7.2). Catalysed by riboflavin kinase / FMN adenylyltransferase: ATM98_01420.
  Adenylyl-[sulfur-carrier protein] => Thiocarboxy-[sulfur-carrier protein]. [Enzyme]-S-sulfanylcysteine + Adenylyl-[sulfur-carrier protein] + Reduced acceptor <=> AMP + Thiocarboxy-[sulfur-carrier protein] + [Enzyme]-cysteine + Acceptor (R07461, EC 2.8.1.4). Catalysed by tRNA uracil 4-sulfurtransferase: ATM98_01810.
  Coproporphyrin III => Fe-coproporphyrin III. Fe-coproporphyrin III + 2 H+ <=> Coproporphyrin III + Fe2+ (R11329, EC 4.99.1.9). Catalysed by protoporphyrin/coproporphyrin ferrochelatase: ATM98_01650.
  Nicotinate D-ribonucleotide => Deamino-NAD+. ATP + Nicotinate D-ribonucleotide <=> Diphosphate + Deamino-NAD+ (R03005, EC 2.7.7.18). Catalysed by nicotinate-nucleotide adenylyltransferase: nadD (ATM98_04960).
  Deamino-NAD+ => NAD+. ATP + Deamino-NAD+ + Ammonia <=> AMP + Diphosphate + NAD+ (R00189, EC 6.3.1.5). Catalysed by NAD+ synthase: ATM98_09060.
  D-Fructose 6-phosphate => D-Mannose 6-phosphate. D-Mannose 6-phosphate <=> D-Fructose 6-phosphate (R00772, EC 5.3.1.8). Catalysed by mannose-6-phosphate isomerase: ATM98_05080.
  7,8-Dihydroneopterin => 6-(Hydroxymethyl)-7,8-dihydropterin. 7,8-Dihydroneopterin <=> Glycolaldehyde + 6-(Hydroxymethyl)-7,8-dihydropterin (R03504, EC 4.1.2.25). Catalysed by dihydroneopterin aldolase / 2-amino-4-hydroxy-6-hydroxymethyldihydropteridine diphosphokinase: ATM98_08005.
  6-(Hydroxymethyl)-7,8-dihydropterin => Dihydropteroate. 6-(Hydroxymethyl)-7,8-dihydropterin + 4-Aminobenzoate <=> Dihydropteroate + H2O (R03066, EC 2.5.1.15). Catalysed by dihydropteroate synthase: ATM98_07990.
  6-Hydroxymethyl-7,8-dihydropterin diphosphate => Dihydropteroate. 6-Hydroxymethyl-7,8-dihydropterin diphosphate + 4-Aminobenzoate <=> Diphosphate + Dihydropteroate (R03067, EC 2.5.1.15). Catalysed by dihydropteroate synthase: ATM98_07990.
  Dihydropteroate => Dihydrofolate. ATP + Dihydropteroate + L-Glutamate <=> ADP + Orthophosphate + Dihydrofolate (R02237, EC 6.3.2.12, 6.3.2.17). Catalysed by dihydrofolate synthase / folylpolyglutamate synthase: ATM98_06525, ATM98_07995.
  Dihydrofolate <=> Tetrahydrofolate. Tetrahydrofolate + NAD+ <=> Dihydrofolate + NADH + H+ (R00936, EC 1.5.1.3). Catalysed by dihydrofolate reductase: ATM98_02710.
  Dihydrofolate <=> Tetrahydrofolate. Tetrahydrofolate + NADP+ <=> Dihydrofolate + NADPH + H+ (R00939, EC 1.5.1.3). Catalysed by dihydrofolate reductase: ATM98_02710.
  D-Glucose 1-phosphate => UDP-glucose. UTP + D-Glucose 1-phosphate <=> Diphosphate + UDP-glucose (R00289, EC 2.7.7.9). Catalysed by UTP--glucose-1-phosphate uridylyltransferase: ATM98_06245.
  Thiamine => Thiamin diphosphate. ATP + Thiamine <=> AMP + Thiamin diphosphate (R00619, EC 2.7.6.2). Catalysed by thiamine pyrophosphokinase: ATM98_06060.
  L-Valine <=> 3-Methyl-2-oxobutanoic acid. L-Valine + 2-Oxoglutarate <=> 3-Methyl-2-oxobutanoic acid + L-Glutamate (R01214, EC 2.6.1.42). Catalysed by branched-chain amino acid aminotransferase: ATM98_02195.
  UMP <=> UDP. ATP + UMP <=> ADP + UDP (R00158, EC 2.7.4.22). Catalysed by uridylate kinase: pyrH (ATM98_04335).
  Chorismate => 4-Amino-4-deoxychorismate. Chorismate + L-Glutamine <=> 4-Amino-4-deoxychorismate + L-Glutamate (R01716, EC 2.6.1.85). Catalysed by para-aminobenzoate synthetase / 4-amino-4-deoxychorismate lyase: ATM98_05220.
  4-Amino-4-deoxychorismate => 4-Aminobenzoate. 4-Amino-4-deoxychorismate <=> 4-Aminobenzoate + Pyruvate (R05553, EC 4.1.3.38). Catalysed by para-aminobenzoate synthetase / 4-amino-4-deoxychorismate lyase: ATM98_05220.
  Phylloquinone => Phylloquinol. Phylloquinone + NADH + H+ <=> Phylloquinol + NAD+ (R03816, EC 1.6.5.2). Catalysed by NAD(P)H dehydrogenase (quinone): ATM98_02910.
  GTP => 7,8-Dihydroneopterin 3'-triphosphate. GTP + H2O <=> 7,8-Dihydroneopterin 3'-triphosphate + Formate (R00424, EC 3.5.4.16). Catalysed by GTP cyclohydrolase IA: ATM98_08000.
  Menaquinone => Menaquinol. Menaquinone + H+ + NADH <=> Menaquinol + NAD+ (R02964, EC 1.6.5.2). Catalysed by NAD(P)H dehydrogenase (quinone): ATM98_02910.
  NAD+ => NADP+. ATP + NAD+ <=> ADP + NADP+ (R00104, EC 2.7.1.23). Catalysed by NAD+ kinase: ATM98_02290.
  Dihydrofolate <=> Folate. Dihydrofolate + NAD+ <=> Folate + NADH + H+ (R02235, EC 1.5.1.3). Catalysed by dihydrofolate reductase: ATM98_02710.
  Folate => Tetrahydrofolate. Tetrahydrofolate + 2 NAD+ <=> Folate + 2 NADH + 2 H+ (R00937, EC 1.5.1.3). Catalysed by dihydrofolate reductase: ATM98_02710.
  Tetrahydrofolate <=> THF-L-glutamate. ATP + Tetrahydrofolate + L-Glutamate <=> ADP + Orthophosphate + THF-L-glutamate (R00942, EC 6.3.2.17). Catalysed by dihydrofolate synthase / folylpolyglutamate synthase: ATM98_06525, ATM98_07995.
  Folate => Tetrahydrofolate. Tetrahydrofolate + 2 NADP+ <=> Folate + 2 NADPH + 2 H+ (R00940, EC 1.5.1.3). Catalysed by dihydrofolate reductase: ATM98_02710.
  Dihydrofolate <=> Folate. Dihydrofolate + NADP+ <=> Folate + NADPH + H+ (R02236, EC 1.5.1.3). Catalysed by dihydrofolate reductase: ATM98_02710.
  Enzyme N6-(dihydrolipoyl)lysine <=> Enzyme N6-(lipoyl)lysine. Enzyme N6-(dihydrolipoyl)lysine + NAD+ <=> Enzyme N6-(lipoyl)lysine + NADH + H+ (R07618, EC 1.8.1.4). Catalysed by dihydrolipoyl dehydrogenase: ATM98_02440.
  Pyridoxal <=> Pyridoxal phosphate. ATP + Pyridoxal <=> ADP + Pyridoxal phosphate (R00174, EC 2.7.1.35). Catalysed by pyridoxine kinase: ATM98_08385.
  L-Methionine => S-Adenosyl-L-methionine. Orthophosphate + Diphosphate + S-Adenosyl-L-methionine <=> ATP + L-Methionine + H2O (R00177, EC 2.5.1.6). Catalysed by S-adenosylmethionine synthetase: ATM98_03310.
  Nicotinate => Nicotinate D-ribonucleotide. Nicotinate D-ribonucleotide + Diphosphate + ADP + Orthophosphate <=> Nicotinate + 5-Phospho-alpha-D-ribose 1-diphosphate + ATP + H2O + H+ (R01724, EC 6.3.4.21). Catalysed by nicotinate phosphoribosyltransferase: ATM98_09055.
  Pyridoxine <=> Pyridoxine phosphate. ATP + Pyridoxine <=> ADP + Pyridoxine phosphate (R01909, EC 2.7.1.35). Catalysed by pyridoxine kinase: ATM98_08385.
  L-Cysteine => [Enzyme]-S-sulfanylcysteine. [Enzyme]-cysteine + L-Cysteine <=> [Enzyme]-S-sulfanylcysteine + L-Alanine (R07460, EC 2.8.1.7). Catalysed by cysteine desulfurase: ATM98_01805, ATM98_02270.
  Octanoic acid => [Lipoyl-carrier protein E2]-N6-octanoyl-L-lysine. ATP + Octanoic acid + Lipoyl-carrier protein E2 <=> [Lipoyl-carrier protein E2]-N6-octanoyl-L-lysine + AMP + Diphosphate (R12429, EC 6.3.1.20). Catalysed by lipoate---protein ligase: ATM98_02445.
  7,8-Dihydrobiopterin => Tetrahydrobiopterin. Tetrahydrobiopterin + NADP+ <=> 7,8-Dihydrobiopterin + NADPH + H+ (R11765, EC 1.5.1.3). Catalysed by dihydrofolate reductase: ATM98_02710.
  THF-polyglutamate <=> THF-polyglutamate. ATP + THF-polyglutamate(n) + L-Glutamate <=> ADP + Orthophosphate + THF-polyglutamate(n+1) (R04241, EC 6.3.2.17). Catalysed by dihydrofolate synthase / folylpolyglutamate synthase: ATM98_06525, ATM98_07995.

This pathway is Biosynthesis of cofactors - Streptococcus sp. A12.
KEGG pathway stra01240
Class: Pathway map

## Modules complete in this genome
  C1-unit interconversion, prokaryotes (M00140)
  Coenzyme A biosynthesis, pantothenate => CoA (M00120)
